SRR9220674.asm1 (Gibbons-Lab/2021_microbiome_course_data): Transport, Inner Membrane
Organism: an organism or community that the file does not name
149 reactions and 96 genes.
The model file names no subsystems; reactions are grouped by the subsystem or pathway that their identifiers have in BiGG, VMH, KEGG or MetaCyc, so a group may be only a fragment of its pathway.

reaction | equation | compartment | EC | gene rule | PMID
1,2 diacylglycerol transport via flipping (periplasm to cytoplasm, n-C12:0) | 1,2-Diacyl-sn-glycerol (didodecanoyl, n-C12:0) [periplasm] => 1,2-Diacyl-sn-glycerol (didodecanoyl, n-C12:0) [cytosol] | several | - | - | -
1,2 diacylglycerol transport via flipping (periplasm to cytoplasm, n-C14:0) | 1,2-Diacyl-sn-glycerol (ditetradecanoyl, n-C14:0) [periplasm] => 1,2-Diacyl-sn-glycerol (ditetradecanoyl, n-C14:0) [cytosol] | several | - | - | -
1,2 diacylglycerol transport via flipping (periplasm to cytoplasm, n-C14:1) | 1,2-Diacyl-sn-glycerol (ditetradec-7-enoyl, n-C14:1) [periplasm] => 1,2-Diacyl-sn-glycerol (ditetradec-7-enoyl, n-C14:1) [cytosol] | several | - | - | -
1,2 diacylglycerol transport via flipping (periplasm to cytoplasm, n-C16:0) | 1,2-Diacyl-sn-glycerol (dihexadecanoyl, n-C16:0) [periplasm] => 1,2-Diacyl-sn-glycerol (dihexadecanoyl, n-C16:0) [cytosol] | several | - | - | -
1,2 diacylglycerol transport via flipping (periplasm to cytoplasm, n-C16:1) | 1,2-Diacyl-sn-glycerol (dihexadec-9-enoyl, n-C16:1) [periplasm] => 1,2-Diacyl-sn-glycerol (dihexadec-9-enoyl, n-C16:1) [cytosol] | several | - | - | -
1,2 diacylglycerol transport via flipping (periplasm to cytoplasm, n-C18:0) | 1,2-Diacyl-sn-glycerol (dioctadecanoyl, n-C18:0) [periplasm] => 1,2-Diacyl-sn-glycerol (dioctadecanoyl, n-C18:0) [cytosol] | several | - | - | -
1,2 diacylglycerol transport via flipping (periplasm to cytoplasm, n-C18:1) | 1,2-Diacyl-sn-glycerol (dioctadec-11-enoyl, n-C18:1) [periplasm] => 1,2-Diacyl-sn-glycerol (dioctadec-11-enoyl, n-C18:1) [cytosol] | several | - | - | -
(R)-Propane-1,2-diol facilitated transport (periplasm) | (R)-Propane-1,2-diol [periplasm] <=> (R)-Propane-1,2-diol [cytosol] | several | - | k141_53_21 | -
2-Acyl-sn-glycero-3-phosphoethanolamine (n-C14:1) transporter via facilitated diffusion (periplasm) | 2-Acyl-sn-glycero-3-phosphoethanolamine (n-C14:1) [periplasm] => 2-Acyl-sn-glycero-3-phosphoethanolamine (n-C14:1) [cytosol] | several | - | - | -
2-Acyl-sn-glycero-3-phosphoethanolamine (n-C16:1) transporter via facilitated diffusion (periplasm) | 2-Acyl-sn-glycero-3-phosphoethanolamine (n-C16:1) [periplasm] => 2-Acyl-sn-glycero-3-phosphoethanolamine (n-C16:1) [cytosol] | several | - | - | -
2-Acyl-sn-glycero-3-phosphoglycerol (n-C12:0) transporter via facilitated diffusion (periplasm) | 2-Acyl-sn-glycero-3-phosphoglycerol (n-C12:0) [periplasm] => 2-Acyl-sn-glycero-3-phosphoglycerol (n-C12:0) [cytosol] | several | - | - | -
N-Acetyl-D-glucosamine transport via PEP:Pyr PTS  (periplasm) | N-Acetyl-D-glucosamine [periplasm] + Phosphoenolpyruvate [cytosol] => N-Acetyl-D-glucosamine 6-phosphate [cytosol] + Pyruvate [cytosol] | several | - | k141_14_21 or k141_15_17 or (k141_14_21 and k141_60_29) or (k141_17_16 and k141_60_29) or (k141_60_29 and k141_65_5) or (k141_17_16 and k141_60_29 and k141_65_5) | -
N-acetyl-D-mannosamine transport via PTS  (periplasm) | N-Acetyl-D-mannosamine [periplasm] + Phosphoenolpyruvate [cytosol] => N-Acetyl-D-mannosamine 6-phosphate [cytosol] + Pyruvate [cytosol] | several | - | (k141_52_3 and k141_52_4 and k141_52_5) or (k141_52_3 and k141_52_4 and k141_52_5 and k141_60_29) | -
N-acetylmuramate transport via PEP:Pyr PTS (periplasm) | N-Acetylmuramate [periplasm] + Phosphoenolpyruvate [cytosol] => N-acetylmuramate 6-phosphate [cytosol] + Pyruvate [cytosol] | several | - | k141_60_29 or (k141_3_11 and k141_60_29) or (k141_3_11 and k141_60_29 and k141_65_5) | -
Adenine transport via proton symport (reversible) (periplasm) | Adenine [periplasm] + H+ [periplasm] => Adenine [cytosol] + H+ [cytosol] | several | - | k141_18_48 or k141_78_27 | -
AEP transport via ABC system periplasm | 2-Aminoethylphosphonate [periplasm] + ATP [cytosol] + H2O [cytosol] => 2-Aminoethylphosphonate [cytosol] + ADP [cytosol] + H+ [cytosol] + Phosphate [cytosol] | several | - | k141_9_10 | -
D-alanyl-D-alanine (DalaDala) transport via ABC system (periplasm) | D-Alanyl-D-alanine [periplasm] + ATP [cytosol] + H2O [cytosol] => ADP [cytosol] + D-Alanyl-D-alanine [cytosol] + H+ [cytosol] + Phosphate [cytosol] | several | - | k141_45_14 or (k141_45_14 and k141_45_15 and k141_45_16) or (k141_45_30 and k141_45_32 and k141_45_33) or (k141_45_30 and k141_45_31 and k141_45_32 and k141_45_33) or (k141_45_13 and k141_45_30 and k141_45_31 and k141_45_32 and k141_45_33) | -
L-alanine transport via ABC system (periplasm) | L-Alanine [periplasm] + ATP [cytosol] + H2O [cytosol] => ADP [cytosol] + L-Alanine [cytosol] + H+ [cytosol] + Phosphate [cytosol] | several | - | (k141_32_13 and k141_32_14 and k141_32_16) or (k141_32_13 and k141_32_14 and k141_32_15 and k141_32_16) | -
D-allose transport via ABC system (periplasm) | D-Allose [periplasm] + ATP [cytosol] + H2O [cytosol] => ADP [cytosol] + D-Allose [cytosol] + H+ [cytosol] + Phosphate [cytosol] | several | - | k141_78_61 | -
Arbutin transport via PEP:Pyr PTS (periplasm) | Arbutin [periplasm] + Phosphoenolpyruvate [cytosol] => Arbutin 6-phosphate [cytosol] + Pyruvate [cytosol] | several | - | (k141_17_60 and k141_60_29) or (k141_3_42 and k141_60_29) or (k141_60_29 and k141_64_43) or (k141_60_29 and k141_78_17) | -
L-arginine transport via ABC system (periplasm) | L-Arginine [periplasm] + ATP [cytosol] + H2O [cytosol] => ADP [cytosol] + L-Arginine [cytosol] + H+ [cytosol] + Phosphate [cytosol] | several | 3.6.3.21 | k141_34_5 or (k141_11_7 and k141_45_61) or (k141_34_5 and k141_56_34) or (k141_34_6 and k141_34_7) or (k141_11_7 and k141_34_6 and k141_34_7) or (k141_11_7 and k141_34_6 and k141_45_59) or (k141_34_6 and k141_45_59 and k141_53_74) or (k141_49_2 and k141_56_33 and k141_56_35) | -
Arginine/ornithine antiporter (periplasm) | L-Arginine [periplasm] + Ornithine [cytosol] <=> L-Arginine [cytosol] + Ornithine [periplasm] | several | - | - | -
Ornithine transport via ABC system (periplasm) | ATP [cytosol] + H2O [cytosol] + Ornithine [periplasm] => ADP [cytosol] + H+ [cytosol] + Ornithine [cytosol] + Phosphate [cytosol] | several | 3.6.3.21 | k141_34_5 or (k141_34_5 and k141_56_34) or (k141_11_7 and k141_34_5 and k141_34_6 and k141_34_7) | -
L lysine transport in via proton symport  periplasm | L-Arginine [periplasm] + H+ [periplasm] => L-Arginine [cytosol] + H+ [cytosol] | several | - | k141_64_41 | -
L-aspartate transport via ABC system (periplasm) | L-Aspartate [periplasm] + ATP [cytosol] + H2O [cytosol] => ADP [cytosol] + L-Aspartate [cytosol] + H+ [cytosol] + Phosphate [cytosol] | several | 3.6.3.21 | (k141_17_45 and k141_17_47 and k141_56_33) or (k141_45_60 and k141_56_33 and k141_56_35) or (k141_49_2 and k141_56_33 and k141_56_35) | -
Calcium transport via ABC system (periplasm) | ATP [cytosol] + Calcium [periplasm] + H2O [cytosol] => ADP [cytosol] + Calcium [cytosol] + H+ [cytosol] + Phosphate [cytosol] | several | 3.6.3.8 | k141_53_70 or k141_65_2 | -
Cellobiose transport via PEPPyr PTS | Cellobiose [extracellular space] + Phosphoenolpyruvate [cytosol] => 6-Phospho-beta-D-glucosyl-(1,4)-D-glucose [cytosol] + Pyruvate [cytosol] | several | - | k141_60_29 or (k141_3_42 and k141_60_29) or (k141_60_29 and k141_74_44) or (k141_60_29 and k141_74_45) or (k141_60_29 and k141_64_45 and k141_74_44) or (k141_60_29 and k141_64_46 and k141_74_44) or (k141_60_29 and k141_64_46 and k141_74_103 and k141_74_45) or (k141_60_29 and k141_74_44 and k141_74_45 and k141_74_46) | -
L-Cysteinylglycine (Cys-Gly) transport via ABC system (periplasm) | ATP [cytosol] + Cys Gly [periplasm] + H2O [cytosol] => ADP [cytosol] + Cys Gly [cytosol] + H+ [cytosol] + Phosphate [cytosol] | several | - | (k141_45_30 and k141_45_32 and k141_45_33) or (k141_45_30 and k141_45_31 and k141_45_32 and k141_45_33) or (k141_45_13 and k141_45_30 and k141_45_31 and k141_45_32 and k141_45_33) | -
Chitobiose transport via PEP:Pyr PTS (periplasm) | N,N'-diacetylchitobiose [periplasm] + Phosphoenolpyruvate [cytosol] => Diacetylchitobiose-6-phosphate [cytosol] + Pyruvate [cytosol] | several | - | k141_60_29 or (k141_60_29 and k141_64_46 and k141_74_44) | -
CO2 transporter via diffusion (periplasm) | CO2 [periplasm] <=> CO2 [cytosol] | several | - | none (spontaneous) | -
Creatine transport via proton symport  reversible  periplasm | Creatine cytosol [periplasm] + H+ [periplasm] => Creatine cytosol [cytosol] + H+ [cytosol] | several | - | - | -
Copper transport via ABC system (periplasm) | ATP [cytosol] + Copper [periplasm] + H2O [cytosol] => ADP [cytosol] + Copper [cytosol] + H+ [cytosol] + Phosphate [cytosol] | several | 3.6.3.4 | k141_3_28 or k141_56_7 | -
D-alanine transport via ABC peptide transporter | D-Alanine [periplasm] + ATP [cytosol] + H2O [cytosol] => ADP [cytosol] + D-Alanine [cytosol] + H+ [cytosol] + Phosphate [cytosol] | several | - | k141_32_13 and k141_32_14 and k141_32_15 and k141_32_16 | -
M-diaminopimelic acid ABC transport (periplasm) | Meso-2,6-Diaminoheptanedioate [periplasm] + ATP [cytosol] + H2O [cytosol] => Meso-2,6-Diaminoheptanedioate [cytosol] + ADP [cytosol] + H+ [cytosol] + Phosphate [cytosol] | several | - | k141_56_34 | -
D-arabinose transport via proton antiport (periplasm) | D Arabinose [cytosol] + H+ [periplasm] => D Arabinose [periplasm] + H+ [cytosol] | several | - | k141_8_12 | -
Formaldehyde transport via diffusion (periplasm) | Formaldehyde [periplasm] <=> Formaldehyde [cytosol] | several | - | none (spontaneous) | -
Iron (II) transport via ABC system (GTP) (periplasm) | Fe2+ [periplasm] + GTP [cytosol] + H2O [cytosol] => Fe2+ [cytosol] + GDP [cytosol] + H+ [cytosol] + Phosphate [cytosol] | several | - | k141_53_8 or k141_8_13 | -
Iron (III) transport via ABC system (GTP) (periplasm) | Iron (Fe3+) [periplasm] + GTP [cytosol] + H2O [cytosol] => Iron (Fe3+) [cytosol] + GDP [cytosol] + H+ [cytosol] + Phosphate [cytosol] | several | - | k141_53_8 | -
Enterochelin transport2 via ABC system periplasm | ATP [cytosol] + Enterochelin [cytosol] + H2O [cytosol] => ADP [cytosol] + Enterochelin [periplasm] + H+ [cytosol] + Phosphate [cytosol] | several | - | k141_25_23 or k141_75_30 | -
Formamide transport | Formamide [cytosol] <=> Formamide [periplasm] | several | - | - | -
Fructose transport via PEP:Pyr PTS (f6p generating) (periplasm) | D-Fructose [periplasm] + Phosphoenolpyruvate [cytosol] => D-Fructose 6-phosphate [cytosol] + Pyruvate [cytosol] | several | - | (k141_52_3 and k141_52_4 and k141_52_5) or (k141_52_3 and k141_52_4 and k141_52_5 and k141_60_29) | -
D-fructose transport via PEP:Pyr PTS (periplasm) | D-Fructose [periplasm] + Phosphoenolpyruvate [cytosol] => D-Fructose 1-phosphate [cytosol] + Pyruvate [cytosol] | several | - | k141_66_2 or (k141_60_29 and k141_66_2) | -
Sn-glycerol-3-phosphoethanolamine transport via ABC system (periplasm) | ATP [cytosol] + Sn-Glycero-3-phosphoethanolamine [periplasm] + H2O [cytosol] => ADP [cytosol] + Sn-Glycero-3-phosphoethanolamine [cytosol] + H+ [cytosol] + Phosphate [cytosol] | several | - | k141_17_11 or (k141_17_11 and k141_17_13) | -
Sn-glycerol-3-phosphoglycerol transport via ABC system (periplasm) | ATP [cytosol] + Glycerophosphoglycerol [periplasm] + H2O [cytosol] => ADP [cytosol] + Glycerophosphoglycerol [cytosol] + H+ [cytosol] + Phosphate [cytosol] | several | - | k141_17_11 or (k141_17_11 and k141_17_13) | -
D-glucosamine transport via PEP:Pyr PTS (periplasm) | D-Glucosamine [periplasm] + Phosphoenolpyruvate [cytosol] => D-Glucosamine 6-phosphate [cytosol] + Pyruvate [cytosol] | several | - | (k141_52_3 and k141_52_4 and k141_52_5) or (k141_52_3 and k141_52_4 and k141_52_5 and k141_60_29) | -
D-glucuronate transport via proton symport, reversible (periplasm) | D-Glucuronate [periplasm] + H+ [periplasm] => D-Glucuronate [cytosol] + H+ [cytosol] | several | - | k141_32_25 | -
D-glucose transport via ABC system (periplasm) | ATP [cytosol] + D-Glucose [periplasm] + H2O [cytosol] => ADP [cytosol] + D-Glucose [cytosol] + H+ [cytosol] + Phosphate [cytosol] | several | 3.6.3.17 | k141_17_11 | -
D-glucose transport via PEP:Pyr PTS (periplasm) | D-Glucose [periplasm] + Phosphoenolpyruvate [cytosol] => D-Glucose 6-phosphate [cytosol] + Pyruvate [cytosol] | several | - | k141_15_17 or (k141_17_16 and k141_60_29) or (k141_60_29 and k141_65_5) or (k141_17_16 and k141_60_29 and k141_65_5) or (k141_52_3 and k141_52_4 and k141_52_5) or (k141_52_3 and k141_52_4 and k141_52_5 and k141_60_29) | -
L-glutamine transport via ABC system (periplasm) | ATP [cytosol] + L-Glutamine [periplasm] + H2O [cytosol] => ADP [cytosol] + L-Glutamine [cytosol] + H+ [cytosol] + Phosphate [cytosol] | several | 3.6.3.21 | (k141_11_7 and k141_17_47) or (k141_11_7 and k141_45_61) or (k141_17_47 and k141_34_6) or (k141_34_6 and k141_45_61) | -
4-aminobutyrate/glutamate antiport (periplasm) | 4-Aminobutanoate [cytosol] + L-Glutamate [periplasm] <=> 4-Aminobutanoate [periplasm] + L-Glutamate [cytosol] | several | - | k141_25_20 | -
L-glutamate transport via ABC system (periplasm) | ATP [cytosol] + L-Glutamate [periplasm] + H2O [cytosol] => ADP [cytosol] + L-Glutamate [cytosol] + H+ [cytosol] + Phosphate [cytosol] | several | 3.6.3.21 | (k141_17_45 and k141_17_47 and k141_56_33) or (k141_45_60 and k141_56_33 and k141_56_35) or (k141_49_2 and k141_56_33 and k141_56_35) | -
Sn-Glycerol 3-phosphate transport via ABC system (periplasm) | ATP [cytosol] + Glycerol 3-phosphate [periplasm] + H2O [cytosol] => ADP [cytosol] + Glycerol 3-phosphate [cytosol] + H+ [cytosol] + Phosphate [cytosol] | several | 3.6.3.20 | k141_17_11 or (k141_17_11 and k141_17_13) | -
Glycerol transport via channel (periplasm) | Glycerol [cytosol] <=> Glycerol [periplasm] | several | - | k141_53_21 (can also be spontaneous) | -
Glycine transport via facillitated diffusion | Glycine [cytosol] <=> Glycine [periplasm] | several | - | k141_53_21 | -
Guanosine transport out via proton antiport (periplasm) | Guanosine [cytosol] + H+ [periplasm] => Guanosine [periplasm] + H+ [cytosol] | several | - | k141_34_12 | -
Guanine transport in via proton symport (periplasm) | Guanine [periplasm] + H+ [periplasm] => Guanine [cytosol] + H+ [cytosol] | several | - | k141_18_48 or k141_78_27 | -
Guanine transport via diffusion (periplasm) | Guanine [periplasm] <=> Guanine [cytosol] | several | - | k141_18_48 or k141_78_27 | -
H2O transport via diffusion (periplasm) | H2O [periplasm] <=> H2O [cytosol] | several | - | none (spontaneous) | -
Hydrogen transport diffusion (periplasm) | Hydrogen [periplasm] <=> Hydrogen [cytosol] | several | - | k141_3_35 (can also be spontaneous) | -
Mercury  Hg2  transport via diffusion  periplasm to cytoplasm | Mercury charged 2 [periplasm] => Mercury charged 2 [cytosol] | several | - | - | -
H+/K+ gastric/non-gastric P-ATPase and ABC ATPase (periplasm) | ATP [cytosol] + H2O [cytosol] + Potassium [periplasm] => ADP [cytosol] + H+ [periplasm] + Potassium [cytosol] + Phosphate [cytosol] | several | 3.6.3.10, 3.6.3.12 | k141_53_3 and k141_53_4 | -
Hypoxanthine transport in via proton symport (periplasm) | H+ [periplasm] + Hypoxanthine [periplasm] => H+ [cytosol] + Hypoxanthine [cytosol] | several | - | k141_78_27 | -
Hypoxanthine transport (periplasm) | Hypoxanthine [periplasm] <=> Hypoxanthine [cytosol] | several | - | k141_78_27 | -
L-leucine transport via ABC system (periplasm) | ATP [cytosol] + H2O [cytosol] + L-Leucine [periplasm] => ADP [cytosol] + H+ [cytosol] + L-Leucine [cytosol] + Phosphate [cytosol] | several | - | (k141_32_13 and k141_32_14 and k141_32_15) or (k141_32_13 and k141_32_14 and k141_32_16) or (k141_49_2 and k141_56_33 and k141_56_35) or (k141_32_13 and k141_32_14 and k141_32_15 and k141_32_16) | -
L-leucine reversible transport via proton symport (periplasm) | H+ [periplasm] + L-Leucine [periplasm] => H+ [cytosol] + L-Leucine [cytosol] | several | - | k141_9_18 | -
Maltohexaose transport via ABC system (periplasm) | ATP [cytosol] + H2O [cytosol] + Maltohexaose [periplasm] => ADP [cytosol] + H+ [cytosol] + Maltohexaose [cytosol] + Phosphate [cytosol] | several | - | (k141_17_11 and k141_17_13) or (k141_17_11 and k141_17_12 and k141_17_13) | -
Maltose transport via ABC system (periplasm) | ATP [cytosol] + H2O [cytosol] + Maltose [periplasm] => ADP [cytosol] + H+ [cytosol] + Maltose [cytosol] + Phosphate [cytosol] | several | 3.6.3.19 | (k141_17_11 and k141_17_13) or (k141_17_11 and k141_17_12 and k141_17_13) | -
Maltose transport via PEP:Pyr PTS (periplasm) | Maltose [periplasm] + Phosphoenolpyruvate [cytosol] => Maltose 6'-phosphate [cytosol] + Pyruvate [cytosol] | several | - | (k141_17_16 and k141_60_29) or (k141_60_29 and k141_65_5) or (k141_17_16 and k141_60_29 and k141_65_5) | -
D-mannose transport via PEP:Pyr PTS (periplasm) | D-Mannose [periplasm] + Phosphoenolpyruvate [cytosol] => D-Mannose 6-phosphate [cytosol] + Pyruvate [cytosol] | several | - | (k141_52_3 and k141_52_4 and k141_52_5) or (k141_52_3 and k141_52_4 and k141_52_5 and k141_60_29) | -
L-methionine transport via ABC system (periplasm) | ATP [cytosol] + H2O [cytosol] + L-Methionine [periplasm] => ADP [cytosol] + H+ [cytosol] + L-Methionine [cytosol] + Phosphate [cytosol] | several | - | k141_26_2 or k141_3_3 or (k141_49_2 and k141_56_33 and k141_56_35) | -
Ammonia transport out via proton antiport | H+ [periplasm] + Ammonium [cytosol] => H+ [cytosol] + Ammonium [periplasm] | several | - | k141_39_19 | -
Nitrate transport via ABC system (periplasm) | ATP [cytosol] + H2O [cytosol] + Nitrate [periplasm] => ADP [cytosol] + H+ [cytosol] + Nitrate [cytosol] + Phosphate [cytosol] | several | 3.6.3.26 | k141_8_20 | -
Phosphatidate transport via ABC system (n-C12:0, periplasm) | ATP [cytosol] + H2O [cytosol] + 1,2-didodecanoyl-sn-glycerol 3-phosphate [cytosol] => ADP [cytosol] + H+ [cytosol] + 1,2-didodecanoyl-sn-glycerol 3-phosphate [periplasm] + Phosphate [cytosol] | several | - | k141_25_23 or k141_56_49 | -
Phosphatidate transport via ABC system (n-C14:0, periplasm) | ATP [cytosol] + H2O [cytosol] + 1,2-ditetradecanoyl-sn-glycerol 3-phosphate [cytosol] => ADP [cytosol] + H+ [cytosol] + 1,2-ditetradecanoyl-sn-glycerol 3-phosphate [periplasm] + Phosphate [cytosol] | several | - | k141_25_23 or k141_56_49 | -
Phosphatidate transport via ABC system (n-C14:1, periplasm) | ATP [cytosol] + H2O [cytosol] + 1,2-ditetradec-7-enoyl-sn-glycerol 3-phosphate [cytosol] => ADP [cytosol] + H+ [cytosol] + 1,2-ditetradec-7-enoyl-sn-glycerol 3-phosphate [periplasm] + Phosphate [cytosol] | several | - | k141_25_23 or k141_56_49 | -
Phosphatidate transport via ABC system (n-C16:0, periplasm) | ATP [cytosol] + H2O [cytosol] + 1,2-dihexadecanoyl-sn-glycerol 3-phosphate [cytosol] => ADP [cytosol] + H+ [cytosol] + 1,2-dihexadecanoyl-sn-glycerol 3-phosphate [periplasm] + Phosphate [cytosol] | several | - | k141_25_23 or k141_56_49 | -
Phosphatidate transport via ABC system (n-C16:1, periplasm) | ATP [cytosol] + H2O [cytosol] + 1,2-dihexadec-9-enoyl-sn-glycerol 3-phosphate [cytosol] => ADP [cytosol] + H+ [cytosol] + 1,2-dihexadec-9-enoyl-sn-glycerol 3-phosphate [periplasm] + Phosphate [cytosol] | several | - | k141_25_23 or k141_56_49 | -
Phosphatidate transport via ABC system (n-C18:0, periplasm) | ATP [cytosol] + H2O [cytosol] + 1,2-dioctadecanoyl-sn-glycerol 3-phosphate [cytosol] => ADP [cytosol] + H+ [cytosol] + 1,2-dioctadecanoyl-sn-glycerol 3-phosphate [periplasm] + Phosphate [cytosol] | several | - | k141_25_23 or k141_56_49 | -
Phosphatidate transport via ABC system (n-C18:1, periplasm) | ATP [cytosol] + H2O [cytosol] + 1,2-dioctadec-11-enoyl-sn-glycerol 3-phosphate [cytosol] => ADP [cytosol] + H+ [cytosol] + 1,2-dioctadec-11-enoyl-sn-glycerol 3-phosphate [periplasm] + Phosphate [cytosol] | several | - | k141_25_23 or k141_56_49 | -
Phosphatidylethanolamine transport via ABC system (n-C12:0, periplasm) | ATP [cytosol] + H2O [cytosol] + Phosphatidylethanolamine (didodecanoyl, n-C12:0) [cytosol] => ADP [cytosol] + H+ [cytosol] + Phosphatidylethanolamine (didodecanoyl, n-C12:0) [periplasm] + Phosphate [cytosol] | several | - | k141_25_23 or k141_56_49 | -
Phosphatidylethanolamine transport via ABC system (n-C14:1, periplasm) | ATP [cytosol] + H2O [cytosol] + Phosphatidylethanolamine (ditetradec-7-enoyl, n-C14:1) [cytosol] => ADP [cytosol] + H+ [cytosol] + Phosphatidylethanolamine (ditetradec-7-enoyl, n-C14:1) [periplasm] + Phosphate [cytosol] | several | - | k141_25_23 or k141_56_49 | -
Phosphatidylethanolamine transport via ABC system (n-C16:1, periplasm) | ATP [cytosol] + H2O [cytosol] + Phosphatidylethanolamine (dihexadec-9enoyl, n-C16:1) [cytosol] => ADP [cytosol] + H+ [cytosol] + Phosphatidylethanolamine (dihexadec-9enoyl, n-C16:1) [periplasm] + Phosphate [cytosol] | several | - | k141_25_23 or k141_56_49 | -
Phosphatidylglycerol transport via ABC system (n-C12:0, periplasm) | ATP [cytosol] + H2O [cytosol] + Phosphatidylglycerol (didodecanoyl, n-C12:0) [cytosol] => ADP [cytosol] + H+ [cytosol] + Phosphatidylglycerol (didodecanoyl, n-C12:0) [periplasm] + Phosphate [cytosol] | several | - | k141_25_23 or k141_56_49 | -
Phosphatidylglycerol transport via ABC system (n-C14:0, periplasm) | ATP [cytosol] + H2O [cytosol] + Phosphatidylglycerol (ditetradecanoyl, n-C14:0) [cytosol] => ADP [cytosol] + H+ [cytosol] + Phosphatidylglycerol (ditetradecanoyl, n-C14:0) [periplasm] + Phosphate [cytosol] | several | - | k141_25_23 or k141_56_49 | -
Phosphatidylglycerol transport via ABC system (n-C14:1, periplasm) | ATP [cytosol] + H2O [cytosol] + Phosphatidylglycerol (ditetradec-7-enoyl, n-C14:1) [cytosol] => ADP [cytosol] + H+ [cytosol] + Phosphatidylglycerol (ditetradec-7-enoyl, n-C14:1) [periplasm] + Phosphate [cytosol] | several | - | k141_25_23 or k141_56_49 | -
Phosphatidylglycerol transport via ABC system (n-C16:0, periplasm) | ATP [cytosol] + H2O [cytosol] + Phosphatidylglycerol (dihexadecanoyl, n-C16:0) [cytosol] => ADP [cytosol] + H+ [cytosol] + Phosphatidylglycerol (dihexadecanoyl, n-C16:0) [periplasm] + Phosphate [cytosol] | several | - | k141_25_23 or k141_56_49 | -
Phosphatidylglycerol transport via ABC system (n-C16:1, periplasm) | ATP [cytosol] + H2O [cytosol] + Phosphatidylglycerol (dihexadec-9-enoyl, n-C16:1) [cytosol] => ADP [cytosol] + H+ [cytosol] + Phosphatidylglycerol (dihexadec-9-enoyl, n-C16:1) [periplasm] + Phosphate [cytosol] | several | - | k141_25_23 or k141_56_49 | -
Phosphatidylglycerol transport via ABC system (n-C18:0, periplasm) | ATP [cytosol] + H2O [cytosol] + Phosphatidylglycerol (dioctadecanoyl, n-C18:0) [cytosol] => ADP [cytosol] + H+ [cytosol] + Phosphatidylglycerol (dioctadecanoyl, n-C18:0) [periplasm] + Phosphate [cytosol] | several | - | k141_25_23 or k141_56_49 | -
Phosphatidylglycerol transport via ABC system (n-C18:1, periplasm) | ATP [cytosol] + H2O [cytosol] + Phosphatidylglycerol (dioctadec-11-enoyl, n-C18:1) [cytosol] => ADP [cytosol] + H+ [cytosol] + Phosphatidylglycerol (dioctadec-11-enoyl, n-C18:1) [periplasm] + Phosphate [cytosol] | several | - | k141_25_23 or k141_56_49 | -
Phosphatidylglycerophosphate transport via ABC system (n-C12:0, periplasm) | ATP [cytosol] + H2O [cytosol] + Phosphatidylglycerophosphate (didodecanoyl, n-C12:0) [cytosol] => ADP [cytosol] + H+ [cytosol] + Phosphatidylglycerophosphate (didodecanoyl, n-C12:0) [periplasm] + Phosphate [cytosol] | several | - | k141_25_23 or k141_56_49 | -
Phosphatidylglycerophosphate transport via ABC system (n-C14:0, periplasm) | ATP [cytosol] + H2O [cytosol] + Phosphatidylglycerophosphate (ditetradecanoyl, n-C14:0) [cytosol] => ADP [cytosol] + H+ [cytosol] + Phosphatidylglycerophosphate (ditetradecanoyl, n-C14:0) [periplasm] + Phosphate [cytosol] | several | - | k141_25_23 or k141_56_49 | -
Phosphatidylglycerophosphate transport via ABC system (n-C14:1, periplasm) | ATP [cytosol] + H2O [cytosol] + Phosphatidylglycerophosphate (ditetradec-7-enoyl, n-C14:1) [cytosol] => ADP [cytosol] + H+ [cytosol] + Phosphatidylglycerophosphate (ditetradec-7-enoyl, n-C14:1) [periplasm] + Phosphate [cytosol] | several | - | k141_25_23 or k141_56_49 | -
Phosphatidylglycerophosphate transport via ABC system (n-C16:0, periplasm) | ATP [cytosol] + H2O [cytosol] + Phosphatidylglycerophosphate (dihexadecanoyl, n-C16:0) [cytosol] => ADP [cytosol] + H+ [cytosol] + Phosphatidylglycerophosphate (dihexadecanoyl, n-C16:0) [periplasm] + Phosphate [cytosol] | several | - | k141_25_23 or k141_56_49 | -
Phosphatidylglycerophosphate transport via ABC system (n-C16:1, periplasm) | ATP [cytosol] + H2O [cytosol] + Phosphatidylglycerophosphate (dihexadec-9-enoyl, n-C16:1) [cytosol] => ADP [cytosol] + H+ [cytosol] + Phosphatidylglycerophosphate (dihexadec-9-enoyl, n-C16:1) [periplasm] + Phosphate [cytosol] | several | - | k141_25_23 or k141_56_49 | -
Phosphatidylglycerophosphate transport via ABC system (n-C18:0, periplasm) | ATP [cytosol] + H2O [cytosol] + Phosphatidylglycerophosphate (dioctadecanoyl, n-C18:0) [cytosol] => ADP [cytosol] + H+ [cytosol] + Phosphatidylglycerophosphate (dioctadecanoyl, n-C18:0) [periplasm] + Phosphate [cytosol] | several | - | k141_25_23 or k141_56_49 | -
Phosphatidylglycerophosphate transport via ABC system (n-C18:1, periplasm) | ATP [cytosol] + H2O [cytosol] + Phosphatidylglycerophosphate (dioctadec-11-enoyl, n-C18:1) [cytosol] => ADP [cytosol] + H+ [cytosol] + Phosphatidylglycerophosphate (dioctadec-11-enoyl, n-C18:1) [periplasm] + Phosphate [cytosol] | several | - | k141_25_23 or k141_56_49 | -
Phosphate transport in via three Na+ symporter (periplasm) | 3 Sodium [periplasm] + Phosphate [periplasm] => 3 Sodium [cytosol] + Phosphate [cytosol] | several | - | - | -
Propanol transport in via proton symport (periplasm) | H+ [periplasm] + 1-Propanol [periplasm] => H+ [cytosol] + 1-Propanol [cytosol] | several | - | - | -
L-Prolinylglycine (Pro-Gly) transport via ABC system (periplasm) | ATP [cytosol] + H2O [cytosol] + L-Prolinylglycine [periplasm] => ADP [cytosol] + H+ [cytosol] + Phosphate [cytosol] + L-Prolinylglycine [cytosol] | several | - | (k141_45_30 and k141_45_32 and k141_45_33) or (k141_45_30 and k141_45_31 and k141_45_32 and k141_45_33) or (k141_45_13 and k141_45_30 and k141_45_31 and k141_45_32 and k141_45_33) | -
Putrescine transport via ABC system (periplasm) | ATP [cytosol] + H2O [cytosol] + Putrescine [periplasm] => ADP [cytosol] + H+ [cytosol] + Phosphate [cytosol] + Putrescine [cytosol] | several | 3.6.3.31 | k141_17_11 or k141_19_14 or k141_38_2 or k141_46_21 or k141_53_74 or k141_8_20 or k141_9_10 | -
R 3 Hydroxy acid transport diffusion C101   periplasm | 3 Hydroxy 4Z decenic acid [periplasm] <=> 3 Hydroxy 4Z decenic acid [cytosol] | several | - | - | -
D-ribose transport via ABC system (periplasm) | ATP [cytosol] + H2O [cytosol] + D-Ribose [periplasm] => ADP [cytosol] + H+ [cytosol] + Phosphate [cytosol] + D-Ribose [cytosol] | several | 3.6.3.17 | k141_25_12 or k141_39_37 or k141_78_61 | -
Salmochelin S4 transport via ABC system periplasm | ATP [cytosol] + H2O [cytosol] + Salmochelin-S4 [cytosol] => ADP [cytosol] + H+ [cytosol] + Phosphate [cytosol] + Salmochelin-S4 [periplasm] | several | - | k141_25_23 or k141_75_30 | -
Sulfite transport via ABC system (periplasm) | ATP [cytosol] + H2O [cytosol] + Sulfite [periplasm] => ADP [cytosol] + H+ [cytosol] + Phosphate [cytosol] + Sulfite [cytosol] | several | - | k141_32_14 | -
Sucrose transport via PEP:Pyr  (periplasm) | Phosphoenolpyruvate [cytosol] + Sucrose [periplasm] => Pyruvate [cytosol] + Sucrose 6-phosphate [cytosol] | several | - | k141_59_23 or k141_60_29 or (k141_3_11 and k141_60_29) or (k141_3_11 and k141_60_29 and k141_65_5) | -
D Tagatose transport via PEPPyr PTS periplasm | Phosphoenolpyruvate [cytosol] + D-Tagatose [periplasm] => Pyruvate [cytosol] + D-Tagatose-1-phosphate [cytosol] | several | - | k141_60_29 and k141_66_2 | -
L-threonine transport via ABC system (periplasm) | ATP [cytosol] + H2O [cytosol] + L-Threonine [periplasm] => ADP [cytosol] + H+ [cytosol] + Phosphate [cytosol] + L-Threonine [cytosol] | several | - | k141_32_13 and k141_32_14 and k141_32_15 and k141_32_16 | -
Trehalose transport via PEP:Pyr PTS (periplasm) | Phosphoenolpyruvate [cytosol] + Trehalose [periplasm] => Pyruvate [cytosol] + Alpha,alpha'-Trehalose 6-phosphate [cytosol] | several | 2.7.1.69 | k141_17_16 or k141_17_60 or (k141_17_60 and k141_60_29) or (k141_60_29 and k141_65_5) or (k141_17_60 and k141_60_29 and k141_65_5) | -
Urea transport via facilitate diffusion (periplasm) | Urea [periplasm] <=> Urea [cytosol] | several | - | k141_53_21 | -
L-valine transport via ABC system (periplasm) | ATP [cytosol] + H2O [cytosol] + L-Valine [periplasm] => ADP [cytosol] + H+ [cytosol] + Phosphate [cytosol] + L-Valine [cytosol] | several | - | (k141_32_13 and k141_32_14 and k141_32_15) or (k141_49_2 and k141_56_33 and k141_56_35) or (k141_32_13 and k141_32_14 and k141_32_15 and k141_32_16) | -
L-valine reversible transport via proton symport (periplasm) | H+ [periplasm] + L-Valine [periplasm] => H+ [cytosol] + L-Valine [cytosol] | several | - | k141_9_18 | -
Xanthine transport in via proton symport (periplasm) | H+ [periplasm] + Xanthine [periplasm] => H+ [cytosol] + Xanthine [cytosol] | several | - | k141_18_48 or k141_78_31 | -
Xanthine reversible transport (periplasm) | Xanthine [periplasm] <=> Xanthine [cytosol] | several | - | - | -
Autoinducer-2 ABC transporter | ATP [cytosol] + H2O [cytosol] + (2R,4S)-2-methyl-2,3,3,4-tetrahydroxytetrahydrofuran [periplasm] => ADP [cytosol] + H+ [cytosol] + (2R,4S)-2-methyl-2,3,3,4-tetrahydroxytetrahydrofuran [cytosol] + Phosphate [cytosol] | several | - | k141_71_23 | -
Quorum signal AI-2 exporter | (2R,4S)-2-methyl-2,3,3,4-tetrahydroxytetrahydrofuran [cytosol] => (2R,4S)-2-methyl-2,3,3,4-tetrahydroxytetrahydrofuran [periplasm] | several | - | - | -
L-arabinose transport via proton symport (periplasm) | L-Arabinose [periplasm] + H+ [periplasm] => L-Arabinose [cytosol] + H+ [cytosol] | several | - | k141_61_8 | -
L-arabinose transport via proton antiport (periplasm) | L-Arabinose [cytosol] + H+ [periplasm] => L-Arabinose [periplasm] + H+ [cytosol] | several | - | k141_8_12 | -
Arsenate reversible transport via symport (periplasm) | Arsenate [periplasm] + H+ [periplasm] => Arsenate [cytosol] + H+ [cytosol] | several | - | k141_27_10 | -
Arsenate transporter via sodium antiport (periplasm) | Arsenate [cytosol] + Sodium [periplasm] => Arsenate [periplasm] + Sodium [cytosol] | several | - | - | -
Lysine/Cadaverine antiporter (periplasm) | 1,5-Diaminopentane [cytosol] + H+ [periplasm] + L-Lysine [periplasm] => 1,5-Diaminopentane [periplasm] + H+ [cytosol] + L-Lysine [cytosol] | several | - | - | -
L-lysine transport out via proton antiport (cytoplasm to periplasm) | H+ [periplasm] + L-Lysine [cytosol] => H+ [cytosol] + L-Lysine [periplasm] | several | - | - | -
L-lysine transport via ABC system (periplasm) | ATP [cytosol] + H2O [cytosol] + L-Lysine [periplasm] => ADP [cytosol] + H+ [cytosol] + L-Lysine [cytosol] + Phosphate [cytosol] | several | 3.6.3.21 | k141_34_5 or (k141_11_7 and k141_45_61) or (k141_17_46 and k141_17_47) or (k141_34_5 and k141_56_34) or (k141_11_7 and k141_34_5 and k141_34_6 and k141_34_7) | -
Chromate transport via ABC system (periplasm) | ATP [cytosol] + Chromate [periplasm] + H2O [cytosol] => ADP [cytosol] + Chromate [cytosol] + H+ [cytosol] + Phosphate [cytosol] | several | - | k141_32_14 | -
Chromate transport out via proton antiport (cytoplasm to periplasm) | Chromate [cytosol] + H+ [periplasm] => Chromate [periplasm] + H+ [cytosol] | several | - | - | -
L-cysteine export via ABC system (cytoplasm to periplasm) | ATP [cytosol] + L-Cysteine [cytosol] + H2O [cytosol] => ADP [cytosol] + L-Cysteine [periplasm] + H+ [cytosol] + Phosphate [cytosol] | several | 3.6.3.21 | k141_78_2 or (k141_25_23 and k141_25_24) or (k141_25_23 and k141_3_37) or (k141_25_24 and k141_56_49) or (k141_25_24 and k141_70_9) | -
L-cysteine uptake via ABC system (periplasm) | ATP [cytosol] + L-Cysteine [periplasm] + H2O [cytosol] => ADP [cytosol] + L-Cysteine [cytosol] + H+ [cytosol] + Phosphate [cytosol] | several | 3.6.3.21 | (k141_11_6 and k141_11_7 and k141_56_34) or (k141_34_5 and k141_45_60 and k141_56_34) | -
Formate transport via proton symport (uptake only, periplasm) | Formate [periplasm] + H+ [periplasm] => Formate [cytosol] + H+ [cytosol] | several | - | k141_48_26 | -
Formate transport via diffusion (cytoplasm to periplasm) | Formate [cytosol] => Formate [periplasm] | several | - | k141_48_26 | -
Glycine betaine transport via ABC system (periplasm) | ATP [cytosol] + Glycine betaine [periplasm] + H2O [cytosol] => ADP [cytosol] + Glycine betaine [cytosol] + H+ [cytosol] + Phosphate [cytosol] | several | - | k141_3_3 | -
Glycine betaine transport via proton antiport (periplasm) | Glycine betaine [cytosol] + H+ [periplasm] => Glycine betaine [periplasm] + H+ [cytosol] | several | - | - | -
Glutathione export via ABC system (cytoplasm to periplasm) | ATP [cytosol] + Reduced glutathione [cytosol] + H2O [cytosol] => ADP [cytosol] + Reduced glutathione [periplasm] + H+ [cytosol] + Phosphate [cytosol] | several | - | k141_75_30 or k141_78_2 or (k141_25_23 and k141_25_24) or (k141_25_23 and k141_3_37) or (k141_25_24 and k141_56_49) or (k141_25_24 and k141_70_9) | -
Reduced glutathione via ABC system (periplasm) | ATP [cytosol] + Reduced glutathione [periplasm] + H2O [cytosol] => ADP [cytosol] + Reduced glutathione [cytosol] + H+ [cytosol] + Phosphate [cytosol] | several | - | (k141_45_30 and k141_45_31 and k141_45_32) or (k141_45_30 and k141_45_31 and k141_45_33) | -
L-isoleucine transport via ABC system (periplasm) | ATP [cytosol] + H2O [cytosol] + L-Isoleucine [periplasm] => ADP [cytosol] + H+ [cytosol] + L-Isoleucine [cytosol] + Phosphate [cytosol] | several | - | (k141_32_13 and k141_32_14 and k141_32_15) or (k141_49_2 and k141_56_33 and k141_56_35) or (k141_32_13 and k141_32_14 and k141_32_15 and k141_32_16) | -
L-isoleucine transport out via proton antiport (periplasm) | H+ [periplasm] + L-Isoleucine [cytosol] => H+ [cytosol] + L-Isoleucine [periplasm] | several | - | - | -
L-isoleucine reversible transport via proton symport (periplasm) | H+ [periplasm] + L-Isoleucine [periplasm] => H+ [cytosol] + L-Isoleucine [cytosol] | several | - | k141_9_18 | -
Inosine transport in via proton symport (periplasm) | H+ [periplasm] + Inosine [periplasm] => H+ [cytosol] + Inosine [cytosol] | several | - | - | -
Inosine transport out via proton antiport (perisplasm) | H+ [periplasm] + Inosine [cytosol] => H+ [cytosol] + Inosine [periplasm] | several | - | k141_34_12 | -
Lactose transport via proton aniport (periplasm) | H+ [periplasm] + Lactose [cytosol] => H+ [cytosol] + Lactose [periplasm] | several | - | k141_8_12 | -
Lactose transport via proton symport (periplasm) | H+ [periplasm] + Lactose [periplasm] => H+ [cytosol] + Lactose [cytosol] | several | - | - | -
Melibiose transport in via symport (periplasm) | H+ [periplasm] + Melibiose [periplasm] => H+ [cytosol] + Melibiose [cytosol] | several | - | - | -
Melibiose transport in via antiport (periplasm) | H+ [periplasm] + Melibiose [cytosol] => H+ [cytosol] + Melibiose [periplasm] | several | - | k141_8_12 | -
Manganese transport in via permease (no H+) | Manganese [cytosol] => Manganese [periplasm] | several | - | k141_15_9 | -
Manganese (Mn+2) transport in via proton symport (periplasm) | H+ [periplasm] + Manganese [periplasm] => H+ [cytosol] + Manganese [cytosol] | several | - | k141_3_19 | -
Protoheme transport via ABC system  periplasm to cytosol | ATP [cytosol] + H2O [cytosol] + Protoheme [periplasm] => ADP [cytosol] + H+ [cytosol] + Protoheme [cytosol] + Phosphate [cytosol] | several | - | k141_78_61 | -
Protoheme transport via ABC system (periplasm) | ATP [cytosol] + H2O [cytosol] + Protoheme [cytosol] => ADP [cytosol] + H+ [cytosol] + Protoheme [periplasm] + Phosphate [cytosol] | several | 3.6.3.41 | k141_70_11 | -
Spermidine transport via ABC system (periplasm) | ATP [cytosol] + H2O [cytosol] + Spermidine [periplasm] => ADP [cytosol] + H+ [cytosol] + Phosphate [cytosol] + Spermidine [cytosol] | several | 3.6.3.31 | k141_17_11 or k141_19_14 or k141_53_74 or k141_8_20 | -
Spermidine transport out via proton antiport (periplasm) | H+ [periplasm] + Spermidine [cytosol] => H+ [cytosol] + Spermidine [periplasm] | several | - | - | -
Uracil transport in via proton symport (periplasm) | H+ [periplasm] + Uracil [periplasm] => H+ [cytosol] + Uracil [cytosol] | several | - | k141_18_48 or k141_78_31 | -
Uracil export via facillitated diffusion (periplasm) | Uracil [cytosol] => Uracil [periplasm] | several | - | - | -